# Mismatch repair - Secondary endosymbiont of Heteropsylla cubana
KEGG pathway sehc03430
Organism: Secondary endosymbiont of Heteropsylla cubana (Prokaryotes > Bacteria > Enterobacteria > unclassified aphid symbionts)
Derived from the reference map by orthology, which does not show that the pathway is active here.
Class: Genetic Information Processing > Replication and repair

DNA mismatch repair (MMR) is a highly conserved biological pathway that plays a key role in maintaining genomic stability. MMR corrects DNA mismatches generated during DNA replication, thereby preventing mutations from becoming permanent in dividing cells. MMR also suppresses homologous recombination and was recently shown to play a role in DNA damage signaling. Defects in MMR are associated with genome-wide instability, predisposition to certain types of cancer including HNPCC, resistance to certain chemotherapeutic agents, and abnormalities in meiosis and sterility in mammalian systems. The Escherichia coli MMR pathway has been extensively studied and is well characterized. In E. coli, the mismatch-activated MutS-MutL-ATP complex licenses MutH to incise the nearest unmethylated GATC sequence. UvrD and an exonuclease generate a gap. This gap is filled by pol III and DNA ligase. The GATC sites are then methylated by Dam. Several human MMR proteins have been identified based on their homology to E. coli MMR proteins. These include human homologs of MutS and MutL. Although E. coli MutS and MutL proteins are homodimers, human MutS and MutL homologs are heterodimers. The role of hemimethylated dGATC sites as a signal for strand discrimination is not conserved from E. coli to human. Human MMR is presumed to be nick-directed in vivo, and is thought to discriminate daughter and template strands using a strand-specific nick.

Genes
A35E_00229: DNA mismatch repair enzyme (predicted ATPase) [K03572]
A35E_00543: exonuclease I [K01141; EC 3.1.11.1]
A35E_00540: single stranded DNA-binding protein [K03111]
A35E_00510: DNA-directed DNA polymerase III PolC [K02337; EC 2.7.7.7]
A35E_00002: DNA polymerase III, beta subunit [K02338; EC 2.7.7.7]
A35E_00430: DNA polymerase III, subunit gamma/tau [K02343; EC 2.7.7.7]
A35E_00271: DNA polymerase III, delta subunit [K02340; EC 2.7.7.7]
A35E_00603: DNA polymerase III, gamma/tau subunit [K02341; EC 2.7.7.7]
A35E_00418: DNA polymerase III, epsilon subunit [K02342; EC 2.7.7.7]
A35E_00335: DNA polymerase III, chi subunit [K02339; EC 2.7.7.7]
A35E_00197: DNA polymerase III, psi subunit [K02344; EC 2.7.7.7]
A35E_00023: DNA ligase, NAD-dependent [K01972; EC 6.5.1.2]
